Primary bile acid biosynthesis in an organism or community that the file does not name
Subsystem of BF_LR_Cellulose (itsamit/BovineGut), a genome-scale metabolic model of an organism or community that the file does not name. It holds 12 reactions and 6 genes.
The model file names no subsystems; reactions are grouped by the subsystem or pathway that their identifiers have in BiGG, VMH, KEGG or MetaCyc, so a group may be only a fragment of its pathway.

- Taurochenodeoxycholate + H2O ⇌ Taurine + Chenodiol in the c0bf. chenodeoxycholoyltaurine amidohydrolase (EC 3.5.1.24, 3.5.1.74), encoded by fig|6666666.1032887.peg.3133 or fig|6666666.1032887.peg.2280.
- Taurocholate + H2O ⇌ Taurine + Cholate in the c0bf. Taurocholate amidohydrolase (EC 3.5.1.24), encoded by fig|6666666.1032887.peg.3133 or fig|6666666.1032887.peg.2280.
- Glycocholate + H2O ⇌ Cholate + Glycine in the c0bf. Glycocholate amidohydrolase (EC 3.5.1.24), encoded by fig|6666666.1032887.peg.2280 or fig|6666666.1032887.peg.3133.
- Glycochenodeoxycholate + H2O ⇌ Glycine + Chenodiol in the c0bf. Glycochenodeoxycholate amidohydrolase (EC 3.5.1.24), encoded by fig|6666666.1032887.peg.2280 or fig|6666666.1032887.peg.3133.
- Choloyl-CoA + Propionyl-CoA ⇌ 3alpha,7alpha,12alpha-Trihydroxy-5beta-24-oxocholestanoyl-CoA + CoA in the c0bf. 3alpha 7alpha 12alpha trihydroxy 5beta cholanoyl CoA propanoyl CoA C acyltransferase (EC 2.3.1.176), encoded by fig|6666666.1032887.peg.2397.
- Chenodeoxycholoyl-CoA + Propionyl-CoA ⇌ 3alpha,7alpha-Dihydroxy-5beta-24-oxocholestanoyl-CoA + CoA in the c0bf. Propanoyl-CoA:acetyl-CoA C-acyltransferase (EC 2.3.1.176), encoded by fig|6666666.1032887.peg.2397.
- Taurochenodeoxycholate + H2O ⇌ Taurine + Chenodiol in the c0lr. chenodeoxycholoyltaurine amidohydrolase (EC 3.5.1.24, 3.5.1.74), encoded by fig|6666666.1104740.peg.1193 or fig|6666666.1104740.peg.1235.
- Taurocholate + H2O ⇌ Taurine + Cholate in the c0lr. Taurocholate amidohydrolase (EC 3.5.1.24), encoded by fig|6666666.1104740.peg.1235 or fig|6666666.1104740.peg.1193.
- Glycocholate + H2O ⇌ Cholate + Glycine in the c0lr. Glycocholate amidohydrolase (EC 3.5.1.24), encoded by fig|6666666.1104740.peg.1193 or fig|6666666.1104740.peg.1235.
- Glycochenodeoxycholate + H2O ⇌ Glycine + Chenodiol in the c0lr. Glycochenodeoxycholate amidohydrolase (EC 3.5.1.24), encoded by fig|6666666.1104740.peg.1193 or fig|6666666.1104740.peg.1235.
- Choloyl-CoA + Propionyl-CoA ⇌ 3alpha,7alpha,12alpha-Trihydroxy-5beta-24-oxocholestanoyl-CoA + CoA in the c0lr. 3alpha 7alpha 12alpha trihydroxy 5beta cholanoyl CoA propanoyl CoA C acyltransferase (EC 2.3.1.176), encoded by fig|6666666.1104740.peg.67.
- Chenodeoxycholoyl-CoA + Propionyl-CoA ⇌ 3alpha,7alpha-Dihydroxy-5beta-24-oxocholestanoyl-CoA + CoA in the c0lr. Propanoyl-CoA:acetyl-CoA C-acyltransferase (EC 2.3.1.176), encoded by fig|6666666.1104740.peg.67.